# Metabolic pathways - Desulfarculus baarsii (part 4 of 6)
KEGG pathway dbr01100
Organism: Desulfarculus baarsii (Prokaryotes > Bacteria > Thermodesulfobacteriota > Desulfarculus)
Projected from a reference pathway through KEGG orthologs, so not all of it need apply to this organism.

Fatty acid biosynthesis, initiation (module M00082, partly present)
4. Acetyl-[acyl-carrier protein] + Malonyl-[acyl-carrier protein] <=> Acetoacetyl-[acp]. Acetyl-[acyl-carrier protein] + Malonyl-[acyl-carrier protein] <=> Acetoacetyl-[acp] + CO2 + Acyl-carrier protein (R04355, EC 2.3.1.179). Catalysed by 3-oxoacyl-[acyl-carrier-protein] synthase II: Deba_2386.
* Alternative to steps 3-4: Acetyl-CoA + Malonyl-[acyl-carrier protein] <=> Acetoacetyl-[acp]. Acetyl-CoA + Malonyl-[acyl-carrier protein] <=> Acetoacetyl-[acp] + CoA + CO2 (R10707, EC 2.3.1.180). Catalysed by 3-oxoacyl-[acyl-carrier-protein] synthase III: Deba_1386.

Adenine ribonucleotide degradation, AMP => Urate (module M00958, partly present)
1. AMP <=> IMP. Reaction R00181. No gene is listed for this step.
2. IMP <=> Inosine. IMP + H2O <=> Inosine + Orthophosphate (R01126, EC 3.1.3.5). Catalysed by 5'/3'-nucleotidase: Deba_0446.
3. From the substrate of step 1: AMP <=> Adenosine. AMP + H2O <=> Adenosine + Orthophosphate (R00183, EC 3.1.3.5). Catalysed by 5'/3'-nucleotidase: Deba_0446.
4. Adenosine <=> Inosine. Adenosine + H2O <=> Inosine + Ammonia (R01560, EC 3.5.4.4). Catalysed by purine-nucleoside/S-methyl-5'-thioadenosine phosphorylase / adenosine deaminase: Deba_2875.
5. Inosine <=> Hypoxanthine. Inosine + Orthophosphate <=> Hypoxanthine + alpha-D-Ribose 1-phosphate (R01863, EC 2.4.2.1). Catalysed by purine-nucleoside phosphorylase: Deba_0374; purine-nucleoside/S-methyl-5'-thioadenosine phosphorylase / adenosine deaminase: Deba_2875.
6. Hypoxanthine <=> Xanthine. Reaction R01768 or R01769. No gene is listed for this step.
7. Xanthine <=> Urate. Reaction R02103 or R02107. No gene is listed for this step.

Methionine degradation (module M00035, partly present)
1. L-Methionine <=> S-Adenosyl-L-methionine. Orthophosphate + Diphosphate + S-Adenosyl-L-methionine <=> ATP + L-Methionine + H2O (R00177, EC 2.5.1.6). Catalysed by S-adenosylmethionine synthetase: Deba_0937.
2. S-Adenosyl-L-methionine <=> S-Adenosyl-L-homocysteine. S-Adenosyl-L-methionine + DNA cytosine <=> S-Adenosyl-L-homocysteine + 5-Methylcytosine in DNA (R04858, EC 2.1.1.37). Catalysed by DNA (cytosine-5)-methyltransferase 1: Deba_2578.
3. S-Adenosyl-L-homocysteine <=> L-Homocysteine. S-Adenosyl-L-homocysteine + H2O <=> Adenosine + L-Homocysteine (R00192, EC 3.13.2.1). Catalysed by adenosylhomocysteinase: Deba_0936.
4. L-Serine + L-Homocysteine <=> L-Cystathionine. Reaction R01290. No gene is listed for this step.

Propanoyl-CoA metabolism, propanoyl-CoA => succinyl-CoA (module M00741, partly present)
1. Propanoyl-CoA <=> (S)-Methylmalonyl-CoA. ATP + Propanoyl-CoA + HCO3- <=> ADP + Orthophosphate + (S)-Methylmalonyl-CoA (R01859, EC 6.4.1.3). Catalysed by propionyl-CoA carboxylase beta subunit: Deba_0881.
2. (S)-Methylmalonyl-CoA <=> (R)-Methylmalonyl-CoA. (R)-Methylmalonyl-CoA <=> (S)-Methylmalonyl-CoA (R02765, EC 5.1.99.1). Catalysed by methylmalonyl-CoA/ethylmalonyl-CoA epimerase: Deba_0690.
3. (R)-Methylmalonyl-CoA <=> Succinyl-CoA (R00833, EC 5.4.99.2). Catalysed by methylmalonyl-CoA mutase, N-terminal domain: Deba_0882; methylmalonyl-CoA mutase, C-terminal domain: Deba_0883.

Isoleucine biosynthesis, pyruvate => 2-oxobutanoate (module M00535, partly present)
1. Pyruvate <=> (R)-2-Methylmalate. Reaction R07399. No gene is listed for this step.
2. (R)-2-Methylmalate <=> 2-Methylmaleate. (R)-2-Methylmalate <=> 2-Methylmaleate + H2O (R03896, EC 4.2.1.35). Catalysed by 3-isopropylmalate/(R)-2-methylmalate dehydratase large subunit: Deba_0339; 3-isopropylmalate/(R)-2-methylmalate dehydratase small subunit: Deba_0341.
3. 2-Methylmaleate <=> D-erythro-3-Methylmalate. 2-Methylmaleate + H2O <=> D-erythro-3-Methylmalate (R03898, EC 4.2.1.35). Catalysed by 3-isopropylmalate/(R)-2-methylmalate dehydratase large subunit: Deba_0339; 3-isopropylmalate/(R)-2-methylmalate dehydratase small subunit: Deba_0341.
4. D-erythro-3-Methylmalate <=> 2-Oxobutanoate. 2-Oxobutanoate + CO2 + NADH + H+ <=> D-erythro-3-Methylmalate + NAD+ (R00994, EC 1.1.1.85). Catalysed by 3-isopropylmalate dehydrogenase: Deba_0342.

Und-P-alpha-L-Ara4N biosynthesis, UDP-Glc => UDP-L-Ara4FN => Und-P-alpha-L-Ara4N (module M00761, partly present)
1. UDP-glucose <=> UDP-glucuronate. Reaction R00286 (Deba_2080), as in step 1 of module M00999.
2. UDP-glucuronate <=> UDP-L-Ara4O. Reaction R07658. No gene is listed for this step.
3. UDP-L-Ara4O <=> UDP-L-Ara4N. Reaction R07659. No gene is listed for this step.
4. UDP-L-Ara4N <=> UDP-L-Ara4FN. Reaction R07660. No gene is listed for this step.
5. UDP-L-Ara4FN <=> Undecaprenyl phosphate alpha-L-Ara4FN. UDP-L-Ara4FN + di-trans,poly-cis-Undecaprenyl phosphate <=> Undecaprenyl phosphate alpha-L-Ara4FN + UDP (R07661, EC 2.4.2.53). Catalysed by undecaprenyl-phosphate 4-deoxy-4-formamido-L-arabinose transferase: Deba_2097.
6. Undecaprenyl phosphate alpha-L-Ara4FN <=> Undecaprenyl phosphate alpha-L-Ara4N. Undecaprenyl phosphate alpha-L-Ara4FN + H2O <=> Undecaprenyl phosphate alpha-L-Ara4N + Formate (R07662, EC 3.5.1.-). Catalysed by undecaprenyl phosphate-alpha-L-ara4FN deformylase: Deba_2096.

Proline metabolism (module M00972, partly present)
1. L-Ornithine <=> L-Glutamate 5-semialdehyde. Reaction R00667. No gene is listed for this step.
2. L-Glutamate 5-semialdehyde <=> (S)-1-Pyrroline-5-carboxylate. L-Glutamate 5-semialdehyde <=> (S)-1-Pyrroline-5-carboxylate + H2O (R03314). Non-enzymatic.
3. (S)-1-Pyrroline-5-carboxylate <=> L-Proline. L-Proline + NAD+ <=> (S)-1-Pyrroline-5-carboxylate + NADH + H+ (R01248, EC 1.5.1.2). Catalysed by pyrroline-5-carboxylate reductase: Deba_1213. Alternatively: Reaction R01251 (Deba_1213), as in step 4 of module M00015.
4. L-Proline <=> (S)-1-Pyrroline-5-carboxylate. L-Proline + Quinone <=> (S)-1-Pyrroline-5-carboxylate + Hydroquinone (R01253, EC 1.5.5.2). Catalysed by proline dehydrogenase: Deba_0009.

Heme biosynthesis, archaea, siroheme => heme (module M00847, partly present)
1. Siroheme <=> 12,18-Didecarboxysiroheme. Reaction R12000. No gene is listed for this step.
2. 12,18-Didecarboxysiroheme <=> Fe-coproporphyrin III (R12001). Catalysed by Fe-coproporphyrin III synthase: Deba_2955.
3. Fe-coproporphyrin III <=> Heme. Fe-coproporphyrin III + 2 S-Adenosyl-L-methionine <=> Heme + 2 CO2 + 2 5'-Deoxyadenosine + 2 L-Methionine (R12002, EC 1.3.98.6). Catalysed by AdoMet-dependent heme synthase: Deba_0779.

Glycogen degradation, glycogen => glucose-6P (module M00855, partly present)
1. Starch <=> D-Glucose 1-phosphate. Starch + Orthophosphate <=> Amylose + D-Glucose 1-phosphate (R02111, EC 2.4.1.1). Catalysed by glycogen phosphorylase: Deba_2690; 4-alpha-glucanotransferase: Deba_0502.
2. D-Glucose 1-phosphate <=> D-Glucose 6-phosphate (R08639, EC 5.4.2.2). Catalysed by phosphoglucomutase: Deba_0121; phosphomannomutase / phosphoglucomutase: Deba_2695.

Lipoic acid biosynthesis, plants and bacteria, octanoyl-ACP => dihydrolipoyl-E2/H (module M00881, partly present)
1. Octanoyl-[acp] <=> [Lipoyl-carrier protein E2]-N6-octanoyl-L-lysine. Reaction R12427. No gene is listed for this step.
2. [Lipoyl-carrier protein E2]-N6-octanoyl-L-lysine <=> Enzyme N6-(dihydrolipoyl)lysine. [Lipoyl-carrier protein E2]-N6-octanoyl-L-lysine + [Fe-S] cluster scaffold protein carrying a [4Fe-4S]2+ cluster + 2 S-Adenosyl-L-methionine + 2 Reduced [2Fe-2S] ferredoxin + 8 H+ <=> Enzyme N6-(dihydrolipoyl)lysine + [Fe-S] cluster scaffold protein + 2 Hydrogen sulfide + 4 Fe2+ + 2 L-Methionine + 2 5'-Deoxyadenosine + 2 Oxidized [2Fe-2S] ferredoxin (R12423, EC 2.8.1.8). Catalysed by lipoyl synthase: Deba_2982.
3. From the substrate of step 1: Octanoyl-[acp] <=> [Glycine cleavage system H]-N6-octanoyl-L-lysine. Reaction R12428. No gene is listed for this step.
4. [Glycine cleavage system H]-N6-octanoyl-L-lysine <=> Dihydrolipoylprotein. [Glycine cleavage system H]-N6-octanoyl-L-lysine + [Fe-S] cluster scaffold protein carrying a [4Fe-4S]2+ cluster + 2 S-Adenosyl-L-methionine + 2 Reduced [2Fe-2S] ferredoxin + 8 H+ <=> Dihydrolipoylprotein + [Fe-S] cluster scaffold protein + 2 Hydrogen sulfide + 4 Fe2+ + 2 L-Methionine + 2 5'-Deoxyadenosine + 2 Oxidized [2Fe-2S] ferredoxin (R12424, EC 2.8.1.8). Catalysed by lipoyl synthase: Deba_2982.

Guanine ribonucleotide degradation, GMP => Urate (module M00959, partly present)
1. GMP <=> Guanosine. GMP + H2O <=> Guanosine + Orthophosphate (R01227, EC 3.1.3.5). Catalysed by 5'/3'-nucleotidase: Deba_0446.
2. Guanosine <=> Guanine. Guanosine + Orthophosphate <=> Guanine + alpha-D-Ribose 1-phosphate (R02147, EC 2.4.2.1). Catalysed by purine-nucleoside phosphorylase: Deba_0374; purine-nucleoside/S-methyl-5'-thioadenosine phosphorylase / adenosine deaminase: Deba_2875.
3. Guanine <=> Xanthine. Reaction R01676. No gene is listed for this step.
4. Xanthine <=> Urate. Reaction R02103 or R02107. No gene is listed for this step.

GDP-DDmanHep biosynthesis, sedoheptulose-7P => GDP-DDmanHep (module M01028, partly present)
1. Sedoheptulose 7-phosphate <=> D-glycero-alpha-D-manno-Heptose 7-phosphate (R09769, EC 5.3.1.28). Catalysed by D-sedoheptulose 7-phosphate isomerase: Deba_0811.
2. D-glycero-alpha-D-manno-Heptose 7-phosphate <=> D-glycero-alpha-D-manno-Heptose 1,7-bisphosphate. Reaction R09770. No gene is listed for this step.
3. D-glycero-alpha-D-manno-Heptose 1,7-bisphosphate <=> D-glycero-alpha-D-manno-Heptose 1-phosphate. D-glycero-alpha-D-manno-Heptose 1,7-bisphosphate + H2O <=> D-glycero-alpha-D-manno-Heptose 1-phosphate + Orthophosphate (R09771, EC 3.1.3.83). Catalysed by D-glycero-D-manno-heptose 1,7-bisphosphate phosphatase: Deba_2091.
4. D-glycero-alpha-D-manno-Heptose 1-phosphate <=> GDP-D-glycero-alpha-D-manno-heptose. Reaction R09772. No gene is listed for this step.

Further reactions
* Acetoacetyl-[acp] <=> (3R)-3-Hydroxybutanoyl-[acyl-carrier protein]. (3R)-3-Hydroxybutanoyl-[acyl-carrier protein] + NADP+ <=> Acetoacetyl-[acp] + NADPH + H+ (R04533, EC 1.1.1.100). Catalysed by 3-oxoacyl-[acyl-carrier protein] reductase: Deba_1430, Deba_2388.
* (3R)-3-Hydroxybutanoyl-[acyl-carrier protein] <=> But-2-enoyl-[acyl-carrier protein]. (3R)-3-Hydroxybutanoyl-[acyl-carrier protein] <=> But-2-enoyl-[acyl-carrier protein] + H2O (R04428, EC 4.2.1.59). Catalysed by 3-hydroxyacyl-[acyl-carrier-protein] dehydratase: Deba_2106.
* Butyryl-[acp] + Malonyl-[acyl-carrier protein] <=> 3-Oxohexanoyl-[acp]. Butyryl-[acp] + Malonyl-[acyl-carrier protein] <=> 3-Oxohexanoyl-[acp] + CO2 + Acyl-carrier protein (R04952, EC 2.3.1.179). Catalysed by 3-oxoacyl-[acyl-carrier-protein] synthase II: Deba_2386.
* 3-Oxohexanoyl-[acp] <=> (3R)-3-Hydroxyhexanoyl-[acyl-carrier protein]. (3R)-3-Hydroxyhexanoyl-[acyl-carrier protein] + NADP+ <=> 3-Oxohexanoyl-[acp] + NADPH + H+ (R04953, EC 1.1.1.100). Catalysed by 3-oxoacyl-[acyl-carrier protein] reductase: Deba_1430, Deba_2388.
* (3R)-3-Hydroxyhexanoyl-[acyl-carrier protein] <=> trans-Hex-2-enoyl-[acp]. (3R)-3-Hydroxyhexanoyl-[acyl-carrier protein] <=> trans-Hex-2-enoyl-[acp] + H2O (R04954, EC 4.2.1.59). Catalysed by 3-hydroxyacyl-[acyl-carrier-protein] dehydratase: Deba_2106.
* Hexanoyl-[acp] + Malonyl-[acyl-carrier protein] <=> 3-Oxooctanoyl-[acp]. Hexanoyl-[acp] + Malonyl-[acyl-carrier protein] <=> 3-Oxooctanoyl-[acp] + CO2 + Acyl-carrier protein (R04957, EC 2.3.1.179). Catalysed by 3-oxoacyl-[acyl-carrier-protein] synthase II: Deba_2386.
* 3-Oxooctanoyl-[acp] <=> (3R)-3-Hydroxyoctanoyl-[acyl-carrier protein]. (3R)-3-Hydroxyoctanoyl-[acyl-carrier protein] + NADP+ <=> 3-Oxooctanoyl-[acp] + NADPH + H+ (R04536, EC 1.1.1.100). Catalysed by 3-oxoacyl-[acyl-carrier protein] reductase: Deba_1430, Deba_2388.
* (3R)-3-Hydroxyoctanoyl-[acyl-carrier protein] <=> trans-Oct-2-enoyl-[acp]. (3R)-3-Hydroxyoctanoyl-[acyl-carrier protein] <=> trans-Oct-2-enoyl-[acp] + H2O (R04537, EC 4.2.1.59). Catalysed by 3-hydroxyacyl-[acyl-carrier-protein] dehydratase: Deba_2106.
* Octanoyl-[acp] + Malonyl-[acyl-carrier protein] <=> 3-Oxodecanoyl-[acp]. Octanoyl-[acp] + Malonyl-[acyl-carrier protein] <=> 3-Oxodecanoyl-[acp] + CO2 + Acyl-carrier protein (R04960, EC 2.3.1.179). Catalysed by 3-oxoacyl-[acyl-carrier-protein] synthase II: Deba_2386.
* 3-Oxodecanoyl-[acp] <=> (3R)-3-Hydroxydecanoyl-[acyl-carrier protein]. (3R)-3-Hydroxydecanoyl-[acyl-carrier protein] + NADP+ <=> 3-Oxodecanoyl-[acp] + NADPH (R04534, EC 1.1.1.100). Catalysed by 3-oxoacyl-[acyl-carrier protein] reductase: Deba_1430, Deba_2388.
* (3R)-3-Hydroxydecanoyl-[acyl-carrier protein] <=> trans-Dec-2-enoyl-[acp]. (3R)-3-Hydroxydecanoyl-[acyl-carrier protein] <=> trans-Dec-2-enoyl-[acp] + H2O (R04535, EC 4.2.1.59). Catalysed by 3-hydroxyacyl-[acyl-carrier-protein] dehydratase: Deba_2106.
* Decanoyl-[acp] + Malonyl-[acyl-carrier protein] <=> 3-Oxododecanoyl-[acp]. Decanoyl-[acp] + Malonyl-[acyl-carrier protein] <=> 3-Oxododecanoyl-[acp] + CO2 + Acyl-carrier protein (R04963, EC 2.3.1.179). Catalysed by 3-oxoacyl-[acyl-carrier-protein] synthase II: Deba_2386.
* 3-Oxododecanoyl-[acp] <=> (3R)-3-Hydroxydodecanoyl-[acyl-carrier protein]. (3R)-3-Hydroxydodecanoyl-[acyl-carrier protein] + NADP+ <=> 3-Oxododecanoyl-[acp] + NADPH + H+ (R04964, EC 1.1.1.100). Catalysed by 3-oxoacyl-[acyl-carrier protein] reductase: Deba_1430, Deba_2388.
* (3R)-3-Hydroxydodecanoyl-[acyl-carrier protein] <=> trans-Dodec-2-enoyl-[acp]. (3R)-3-Hydroxydodecanoyl-[acyl-carrier protein] <=> trans-Dodec-2-enoyl-[acp] + H2O (R04965, EC 4.2.1.59). Catalysed by 3-hydroxyacyl-[acyl-carrier-protein] dehydratase: Deba_2106.
* Dodecanoyl-[acyl-carrier protein] + Malonyl-[acyl-carrier protein] <=> 3-Oxotetradecanoyl-[acp]. Dodecanoyl-[acyl-carrier protein] + Malonyl-[acyl-carrier protein] <=> 3-Oxotetradecanoyl-[acp] + CO2 + Acyl-carrier protein (R04726, EC 2.3.1.179). Catalysed by 3-oxoacyl-[acyl-carrier-protein] synthase II: Deba_2386.
* 3-Oxotetradecanoyl-[acp] <=> (3R)-3-Hydroxytetradecanoyl-[acyl-carrier protein]. (3R)-3-Hydroxytetradecanoyl-[acyl-carrier protein] + NADP+ <=> 3-Oxotetradecanoyl-[acp] + NADPH + H+ (R04566, EC 1.1.1.100). Catalysed by 3-oxoacyl-[acyl-carrier protein] reductase: Deba_1430, Deba_2388.
* (3R)-3-Hydroxytetradecanoyl-[acyl-carrier protein] <=> trans-Tetradec-2-enoyl-[acp]. (3R)-3-Hydroxytetradecanoyl-[acyl-carrier protein] <=> trans-Tetradec-2-enoyl-[acp] + H2O (R04568, EC 4.2.1.59). Catalysed by 3-hydroxyacyl-[acyl-carrier-protein] dehydratase: Deba_2106.
* Tetradecanoyl-[acp] + Malonyl-[acyl-carrier protein] <=> 3-Oxohexadecanoyl-[acp]. Tetradecanoyl-[acp] + Malonyl-[acyl-carrier protein] <=> 3-Oxohexadecanoyl-[acp] + CO2 + Acyl-carrier protein (R04968, EC 2.3.1.179). Catalysed by 3-oxoacyl-[acyl-carrier-protein] synthase II: Deba_2386.
* 3-Oxohexadecanoyl-[acp] <=> (3R)-3-Hydroxypalmitoyl-[acyl-carrier protein]. (3R)-3-Hydroxypalmitoyl-[acyl-carrier protein] + NADP+ <=> 3-Oxohexadecanoyl-[acp] + NADPH + H+ (R04543, EC 1.1.1.100). Catalysed by 3-oxoacyl-[acyl-carrier protein] reductase: Deba_1430, Deba_2388.
* (3R)-3-Hydroxypalmitoyl-[acyl-carrier protein] <=> trans-Hexadec-2-enoyl-[acp]. (3R)-3-Hydroxypalmitoyl-[acyl-carrier protein] <=> trans-Hexadec-2-enoyl-[acp] + H2O (R04544, EC 4.2.1.59). Catalysed by 3-hydroxyacyl-[acyl-carrier-protein] dehydratase: Deba_2106.
* (25R)-3alpha,7alpha,12alpha-Trihydroxy-5beta-cholestan-26-oyl-CoA <=> (25S)-3alpha,7alpha,12alpha-Trihydroxy-5beta-cholestan-26-oyl-CoA (R08734, EC 5.1.99.4). Catalysed by alpha-methylacyl-CoA racemase: Deba_1116.
* (25R)-3alpha,7alpha-Dihydroxy-5beta-cholestanoyl-CoA <=> (25S)-3alpha,7alpha-Dihydroxy-5beta-cholestanoyl-CoA (R08739, EC 5.1.99.4). Catalysed by alpha-methylacyl-CoA racemase: Deba_1116.
* 3-Hydroxypropionyl-CoA <=> Propenoyl-CoA. 3-Hydroxypropionyl-CoA <=> Propenoyl-CoA + H2O (R03045, EC 4.2.1.17). Catalysed by 3-hydroxyacyl-CoA dehydrogenase / enoyl-CoA hydratase / 3-hydroxybutyryl-CoA epimerase: Deba_0032, Deba_0086.
* 4-Hydroxybutyryl-CoA <=> Crotonoyl-CoA. 4-Hydroxybutyryl-CoA <=> Crotonoyl-CoA + H2O (R10782, EC 4.2.1.120). Catalysed by 4-hydroxybutyryl-CoA dehydratase / vinylacetyl-CoA-Delta-isomerase: Deba_0626, Deba_1051.
* 3-Oxo-OPC8-CoA <=> OPC6-CoA. OPC6-CoA + Acetyl-CoA <=> CoA + 3-Oxo-OPC8-CoA (R07891, EC 2.3.1.16). Catalysed by acetyl-CoA acyltransferase: Deba_0088, Deba_1864.
* 3-Oxo-OPC6-CoA <=> OPC4-CoA. OPC4-CoA + Acetyl-CoA <=> CoA + 3-Oxo-OPC6-CoA (R07895, EC 2.3.1.16). Catalysed by acetyl-CoA acyltransferase: Deba_0088, Deba_1864.
* 3-Oxo-OPC4-CoA <=> (+)-7-Isojasmonic acid CoA. (+)-7-Isojasmonic acid CoA + Acetyl-CoA <=> CoA + 3-Oxo-OPC4-CoA (R07899, EC 2.3.1.16). Catalysed by acetyl-CoA acyltransferase: Deba_0088, Deba_1864.
* (2S)-Ethylmalonyl-CoA <=> (2R)-Ethylmalonyl-CoA (R09979, EC 5.1.99.1). Catalysed by methylmalonyl-CoA/ethylmalonyl-CoA epimerase: Deba_0690.
* 2-Oxoglutarate <=> L-Glutamate. L-Glutamate + NADP+ + H2O <=> 2-Oxoglutarate + Ammonia + NADPH + H+ (R00248, EC 1.4.1.13). Catalysed by glutamate synthase (NADPH) large chain: Deba_1152; glutamate synthase (NADPH) small chain: Deba_1151.
* 5'-Methylthioadenosine <=> S-Methyl-5-thio-D-ribose 1-phosphate. 5'-Methylthioadenosine + Orthophosphate <=> Adenine + S-Methyl-5-thio-D-ribose 1-phosphate (R01402, EC 2.4.2.28). Catalysed by purine-nucleoside/S-methyl-5'-thioadenosine phosphorylase / adenosine deaminase: Deba_2875.
* S-Methyl-5-thio-D-ribose 1-phosphate <=> S-Methyl-5-thio-D-ribulose 1-phosphate (R04420, EC 5.3.1.23). Catalysed by methylthioribose-1-phosphate isomerase: Deba_0848.
* trans-Anhydromevalonate 5-phosphate <=> Isopentenyl phosphate. trans-Anhydromevalonate 5-phosphate <=> Isopentenyl phosphate + CO2 (R12895, EC 4.1.1.126). Catalysed by flavin prenyltransferase: Deba_0142.
* Glycine <=> L-Serine. 5,10-Methylenetetrahydrofolate + Glycine + H2O <=> Tetrahydrofolate + L-Serine (R00945, EC 2.1.2.1). Catalysed by glycine hydroxymethyltransferase: Deba_3071.
* D-Glycerate <=> 2-Phospho-D-glycerate. D-Glycerate + ATP <=> 2-Phospho-D-glycerate + ADP (R08572, EC 2.7.1.165). Catalysed by glycerate 2-kinase: Deba_0515.
* L-Glutamate <=> L-Glutamyl-tRNA(Glu). tRNA(Glu) + L-Glutamate + ATP <=> L-Glutamyl-tRNA(Glu) + Diphosphate + AMP (R05578, EC 6.1.1.17). Catalysed by glutamyl-tRNA synthetase: Deba_0101.
* 2-Phosphoglycolate <=> Glycolate. 2-Phosphoglycolate + H2O <=> Glycolate + Orthophosphate (R01334, EC 3.1.3.18). Catalysed by phosphoglycolate phosphatase: Deba_0702, Deba_2213.
* Glycolate + Oxygen <=> Glyoxylate + Hydrogen peroxide (R00475, EC 1.1.3.15). Catalysed by glycolate dehydrogenase FAD-linked subunit: Deba_1536; glycolate dehydrogenase iron-sulfur subunit: Deba_1537.
* Glycine <=> Ammonia. Glycine + Tetrahydrofolate + NAD+ <=> 5,10-Methylenetetrahydrofolate + Ammonia + CO2 + NADH + H+ (R01221, EC 1.4.1.27). Catalysed by dihydrolipoyl dehydrogenase: Deba_2198, Deba_2981; glycine cleavage system H protein: Deba_0410, Deba_2984, Deba_3040.
* D-Ribulose 1-phosphate <=> Glycerone phosphate. D-Ribulose 1-phosphate <=> Glycerone phosphate + Glycolaldehyde (R12696, EC 4.1.2.17). Catalysed by L-fuculose-phosphate aldolase: Deba_2710.
* Demethylmenaquinol <=> Menaquinol. Demethylmenaquinol + S-Adenosyl-L-methionine <=> Menaquinol + S-Adenosyl-L-homocysteine (R09736, EC 2.1.1.163). Catalysed by demethylmenaquinone methyltransferase / 2-methoxy-6-polyprenyl-1,4-benzoquinol methylase: Deba_2806.
* 4-Hydroxybenzoate + all-trans-Polyprenyl diphosphate <=> 4-Hydroxy-3-polyprenylbenzoate. all-trans-Polyprenyl diphosphate + 4-Hydroxybenzoate <=> 4-Hydroxy-3-polyprenylbenzoate + Diphosphate (R05000, EC 2.5.1.39). Catalysed by 4-hydroxybenzoate polyprenyltransferase: Deba_1158.
* 4-Hydroxy-3-polyprenylbenzoate <=> 2-Polyprenylphenol. 2-Polyprenylphenol + CO2 <=> 4-Hydroxy-3-polyprenylbenzoate (R04985, EC 4.1.1.98). Catalysed by 4-hydroxy-3-polyprenylbenzoate decarboxylase: Deba_1159; flavin prenyltransferase: Deba_0142.
* 2-Methoxy-6-all-trans-polyprenyl-1,4-benzoquinol <=> 5-Methoxy-2-methyl-3-(all-trans-polyprenyl)benzene-1,4-diol. S-Adenosyl-L-methionine + 2-Methoxy-6-all-trans-polyprenyl-1,4-benzoquinol <=> S-Adenosyl-L-homocysteine + 5-Methoxy-2-methyl-3-(all-trans-polyprenyl)benzene-1,4-diol (R09737, EC 2.1.1.201). Catalysed by demethylmenaquinone methyltransferase / 2-methoxy-6-polyprenyl-1,4-benzoquinol methylase: Deba_2806.
* Phenylacetic acid <=> Phenylacetyl-CoA. ATP + Phenylacetic acid + CoA <=> AMP + Diphosphate + Phenylacetyl-CoA (R02539, EC 6.2.1.30). Catalysed by phenylacetate-CoA ligase: Deba_0853.
* 2-(1,2-Epoxy-1,2-dihydrophenyl)acetyl-CoA <=> 2-Oxepin-2(3H)-ylideneacetyl-CoA (R09837, EC 5.3.3.18). Catalysed by 2-(1,2-epoxy-1,2-dihydrophenyl)acetyl-CoA isomerase: Deba_0670.
* 3-Oxo-5,6-dehydrosuberyl-CoA <=> 5-Carboxy-2-pentenoyl-CoA. 3-Oxo-5,6-dehydrosuberyl-CoA + CoA <=> 5-Carboxy-2-pentenoyl-CoA + Acetyl-CoA (R09839, EC 2.3.1.223). Catalysed by 2-(1,2-epoxy-1,2-dihydrophenyl)acetyl-CoA isomerase: Deba_0670.
* 5-Carboxy-2-pentenoyl-CoA <=> (3S)-3-Hydroxyadipyl-CoA. 5-Carboxy-2-pentenoyl-CoA + H2O <=> (3S)-3-Hydroxyadipyl-CoA (R06942, EC 4.2.1.17). Catalysed by 3-hydroxyacyl-CoA dehydrogenase / enoyl-CoA hydratase / 3-hydroxybutyryl-CoA epimerase: Deba_0032, Deba_0086.
* (3S)-3-Hydroxyadipyl-CoA <=> 3-Oxoadipyl-CoA. (3S)-3-Hydroxyadipyl-CoA + NAD+ <=> 3-Oxoadipyl-CoA + NADH + H+ (R06941, EC 1.1.1.157, 1.1.1.35). Catalysed by 3-hydroxybutyryl-CoA dehydrogenase: Deba_1110, Deba_1707, Deba_2450; 3-hydroxyacyl-CoA dehydrogenase / enoyl-CoA hydratase / 3-hydroxybutyryl-CoA epimerase: Deba_0032, Deba_0086.
* 3-Oxoadipyl-CoA <=> Succinyl-CoA. Succinyl-CoA + Acetyl-CoA <=> CoA + 3-Oxoadipyl-CoA (R00829, EC 2.3.1.16). Catalysed by acetyl-CoA acyltransferase: Deba_0088, Deba_1864.
* L-Formylkynurenine <=> L-Kynurenine. L-Formylkynurenine + H2O <=> Formate + L-Kynurenine (R01959, EC 3.5.1.9). Catalysed by arylformamidase: Deba_1497.
* Oxaloacetate <=> L-Aspartate. L-Aspartate + 2-Oxoglutarate <=> Oxaloacetate + L-Glutamate (R00355, EC 2.6.1.1). Catalysed by aspartate aminotransferase: Deba_1979; aspartate aminotransferase: Deba_1734.
* CO2 <=> Formylmethanofuran. Formylmethanofuran + 2 Oxidized ferredoxin + H2O <=> Methanofuran + 2 Reduced ferredoxin + CO2 + 2 H+ (R03015, EC 1.2.7.12). Catalysed by formylmethanofuran dehydrogenase subunit E: Deba_3073.
* Coenzyme M 7-mercaptoheptanoylthreonine-phosphate heterodisulfide <=> Coenzyme B + Coenzyme M. Coenzyme B + Coenzyme M + 2 Oxidized ferredoxin <=> Coenzyme M 7-mercaptoheptanoylthreonine-phosphate heterodisulfide + 2 Reduced ferredoxin + 2 H+ (R11931, EC 1.8.7.3). Catalysed by heterodisulfide reductase subunit A2: Deba_0787, Deba_2132, Deba_2150, Deba_2226; heterodisulfide reductase subunit B2: Deba_0986; heterodisulfide reductase subunit C2: Deba_0985.
* Coenzyme M 7-mercaptoheptanoylthreonine-phosphate heterodisulfide <=> Coenzyme B + Coenzyme M. Coenzyme M 7-mercaptoheptanoylthreonine-phosphate heterodisulfide + Dihydromethanophenazine <=> Coenzyme B + Coenzyme M + Methanophenazine (R04540, EC 1.8.98.1). Catalysed by heterodisulfide reductase subunit D: Deba_2985.
* Coenzyme M 7-mercaptoheptanoylthreonine-phosphate heterodisulfide <=> Coenzyme B + Coenzyme M. Coenzyme B + Coenzyme M + 2 Coenzyme F420 + 2 Reduced ferredoxin + 2 H+ <=> Coenzyme M 7-mercaptoheptanoylthreonine-phosphate heterodisulfide + 2 Reduced coenzyme F420 + 2 Oxidized ferredoxin (R11928, EC 1.8.98.4). Catalysed by heterodisulfide reductase subunit A2: Deba_0787, Deba_2132, Deba_2150, Deba_2226; heterodisulfide reductase subunit B2: Deba_0986; heterodisulfide reductase subunit C2: Deba_0985.
* Coenzyme M 7-mercaptoheptanoylthreonine-phosphate heterodisulfide <=> Coenzyme B + Coenzyme M. Coenzyme B + Coenzyme M + 2 Reduced ferredoxin + 2 H+ <=> Coenzyme M 7-mercaptoheptanoylthreonine-phosphate heterodisulfide + 2 Oxidized ferredoxin + 2 Hydrogen (R11943, EC 1.8.98.5). Catalysed by heterodisulfide reductase subunit A2: Deba_0787, Deba_2132, Deba_2150, Deba_2226; heterodisulfide reductase subunit B2: Deba_0986; heterodisulfide reductase subunit C2: Deba_0985; F420-non-reducing hydrogenase iron-sulfur subunit: Deba_2131, Deba_2133, Deba_2151.
* Coenzyme M 7-mercaptoheptanoylthreonine-phosphate heterodisulfide <=> Coenzyme B + Coenzyme M. Coenzyme B + Coenzyme M + 2 Reduced ferredoxin + 2 CO2 + 2 H+ <=> Coenzyme M 7-mercaptoheptanoylthreonine-phosphate heterodisulfide + 2 Oxidized ferredoxin + 2 Formate (R11944, EC 1.8.98.6). Catalysed by formate dehydrogenase (coenzyme F420) beta subunit: Deba_2134; heterodisulfide reductase subunit A2: Deba_0787, Deba_2132, Deba_2150, Deba_2226; heterodisulfide reductase subunit B2: Deba_0986; heterodisulfide reductase subunit C2: Deba_0985; F420-non-reducing hydrogenase iron-sulfur subunit: Deba_2131, Deba_2133, Deba_2151.
* Anthraniloyl-CoA <=> 2-Methylquinolin-4-ol. Anthraniloyl-CoA + 2 Malonyl-CoA <=> 2-Methylquinolin-4-ol + 3 CO2 + 3 CoA (R12049, EC 2.3.1.-). Catalysed by acyl carrier protein: Deba_2387.
* Indoleglycerol phosphate <=> Indole. Indoleglycerol phosphate <=> Indole + D-Glyceraldehyde 3-phosphate (R02340, EC 4.2.1.20). Catalysed by tryptophan synthase alpha chain: Deba_0632; tryptophan synthase beta chain: Deba_0633; tryptophan synthase beta chain: Deba_0300.
* Nitrogen <=> Ammonia. 16 ATP + Nitrogen + 8 Reduced ferredoxin + 8 H+ + 16 H2O <=> 16 Orthophosphate + 16 ADP + 8 Oxidized ferredoxin + 2 Ammonia + Hydrogen (R05185, EC 1.18.6.1). Catalysed by nitrogenase molybdenum-iron protein alpha chain: Deba_0440; nitrogenase iron protein NifH: Deba_0443; nitrogenase molybdenum-iron protein beta chain: Deba_0439.
* Hydroxylamine <=> Nitrite. Hydroxylamine + H2O + 4 Ferricytochrome c <=> Nitrite + 4 Ferrocytochrome c + 5 H+ (R10164, EC 1.7.2.6). Catalysed by hydroxylamine dehydrogenase: Deba_1332, Deba_1630.
* Acetate <=> Acetyl-CoA. ATP + Acetate + CoA <=> AMP + Diphosphate + Acetyl-CoA (R00235, EC 6.2.1.1). Catalysed by acetyl-CoA synthetase: Deba_0305, Deba_0585, Deba_2122, Deba_2503, Deba_3187.
* Acetyl-CoA <=> 5-Methyl-5,6,7,8-tetrahydromethanopterin. Acetyl-CoA + 5,6,7,8-Tetrahydromethanopterin <=> CoA + 5-Methyl-5,6,7,8-tetrahydromethanopterin + CO (R09096). Catalysed by acetyl-CoA decarbonylase/synthase, CODH/ACS complex subunit delta: Deba_0243; acetyl-CoA decarbonylase/synthase, CODH/ACS complex subunit gamma: Deba_0239.
* O-Phospho-4-hydroxy-L-threonine <=> 2-Amino-3-oxo-4-phosphonooxybutyrate. O-Phospho-4-hydroxy-L-threonine + NAD+ <=> 2-Amino-3-oxo-4-phosphonooxybutyrate + NADH + H+ (R05681, EC 1.1.1.262). Catalysed by 4-hydroxythreonine-4-phosphate dehydrogenase: Deba_2731.
* 2-Amino-3-oxo-4-phosphonooxybutyrate <=> 3-Amino-2-oxopropyl phosphate. 2-Amino-3-oxo-4-phosphonooxybutyrate <=> 3-Amino-2-oxopropyl phosphate + CO2 (R07406, EC 1.1.1.262). Catalysed by 4-hydroxythreonine-4-phosphate dehydrogenase: Deba_2731.
* 3-Amino-2-oxopropyl phosphate <=> Pyridoxine phosphate. 3-Amino-2-oxopropyl phosphate + 1-Deoxy-D-xylulose 5-phosphate <=> Pyridoxine phosphate + Orthophosphate + 2 H2O (R05838, EC 2.6.99.2). Catalysed by pyridoxine 5-phosphate synthase: Deba_0948.
* Thiamin monophosphate <=> Thiamine. Thiamin monophosphate + H2O <=> Thiamine + Orthophosphate (R02135, EC 3.1.3.1, 3.1.3.100). Catalysed by alkaline phosphatase: Deba_2477; ribosome biogenesis GTPase / thiamine phosphate phosphatase: Deba_1472.
* UDP-N-acetyl-alpha-D-glucosamine <=> UDP-2-acetamido-2,6-dideoxy-beta-L-arabino-hexos-4-ulose. UDP-N-acetyl-alpha-D-glucosamine <=> UDP-2-acetamido-2,6-dideoxy-beta-L-arabino-hexos-4-ulose + H2O (R09697, EC 4.2.1.115). Catalysed by UDP-N-acetylglucosamine 4,6-dehydratase: Deba_1022.
* 2-trans,6-trans-Farnesal <=> Farnesoic acid. 2-trans,6-trans-Farnesal + NAD+ + H2O <=> Farnesoic acid + NADH + H+ (R08146, EC 1.2.1.3). Catalysed by aldehyde dehydrogenase (NAD+): Deba_1258.
* 7,8-Dihydroneopterin 3'-triphosphate <=> 6-Pyruvoyltetrahydropterin. 7,8-Dihydroneopterin 3'-triphosphate <=> 6-Pyruvoyltetrahydropterin + Triphosphate (R04286, EC 4.2.3.12). Catalysed by 6-pyruvoyltetrahydropterin/6-carboxytetrahydropterin synthase: Deba_0423.
* (5-Formylfuran-3-yl)methyl phosphate <=> [5-(Aminomethyl)furan-3-yl]methyl phosphate. (5-Formylfuran-3-yl)methyl phosphate + L-Alanine <=> [5-(Aminomethyl)furan-3-yl]methyl phosphate + Pyruvate (R11038, EC 2.6.1.108). Catalysed by (5-formylfuran-3-yl)methyl phosphate transaminase: Deba_0092.
* Ammonia <=> L-Glutamine. ATP + L-Glutamate + Ammonia <=> ADP + Orthophosphate + L-Glutamine (R00253, EC 6.3.1.2). Catalysed by glutamine synthetase: Deba_1146.
* (2R)-O-Phospho-3-sulfolactate <=> (2R)-3-Sulfolactate. (2R)-O-Phospho-3-sulfolactate + H2O <=> (2R)-3-Sulfolactate + Orthophosphate (R05789, EC 3.1.3.71). Catalysed by 2-phosphosulfolactate phosphatase: Deba_1180.
* (2R)-3-Sulfolactate <=> 3-Sulfopyruvate. (2R)-3-Sulfolactate + NAD+ <=> 3-Sulfopyruvate + NADH + H+ (R07136, EC 1.1.1.37). Catalysed by malate dehydrogenase: Deba_1366.
* L-Tyrosine <=> 3-(4-Hydroxyphenyl)pyruvate. L-Tyrosine + 2-Oxoglutarate <=> 3-(4-Hydroxyphenyl)pyruvate + L-Glutamate (R00734, EC 2.6.1.1, 2.6.1.9). Catalysed by aspartate aminotransferase: Deba_1979; histidinol-phosphate aminotransferase: Deba_2712; aspartate aminotransferase: Deba_1734.
* O-Phospho-L-homoserine <=> L-Threonine. O-Phospho-L-homoserine + H2O <=> L-Threonine + Orthophosphate (R01466, EC 4.2.3.1). Catalysed by threonine synthase: Deba_1359.
* dTDP-3,4-dioxo-2,6-dideoxy-D-glucose <=> dTDP-3-amino-2,3,6-trideoxy-4-keto-D-glucose. dTDP-3,4-dioxo-2,6-dideoxy-D-glucose + L-Glutamate <=> dTDP-3-amino-2,3,6-trideoxy-4-keto-D-glucose + 2-Oxoglutarate (R06631, EC 2.6.1.-). Catalysed by dTDP-3-amino-2,3,6-trideoxy-4-keto-D-glucose/dTDP-3-amino-3,4,6-trideoxy-alpha-D-glucose/dTDP-2,6-dideoxy-D-kanosamine transaminase: Deba_0354.
* GTP <=> (8S)-3',8-Cyclo-7,8-dihydroguanosine 5'-triphosphate. GTP + S-Adenosyl-L-methionine + Reduced acceptor <=> (8S)-3',8-Cyclo-7,8-dihydroguanosine 5'-triphosphate + 5'-Deoxyadenosine + L-Methionine + Acceptor (R09394, EC 4.1.99.22). Catalysed by GTP 3',8-cyclase: Deba_2907.
* (8S)-3',8-Cyclo-7,8-dihydroguanosine 5'-triphosphate <=> Precursor Z. (8S)-3',8-Cyclo-7,8-dihydroguanosine 5'-triphosphate + H2O <=> Precursor Z + Diphosphate (R11372, EC 4.6.1.17). Catalysed by cyclic pyranopterin monophosphate synthase: Deba_0457.
* 3-Aminopropanal <=> beta-Alanine. 3-Aminopropanal + NAD+ + H2O <=> beta-Alanine + NADH + H+ (R00904, EC 1.2.1.3). Catalysed by aldehyde dehydrogenase (NAD+): Deba_1258.
* 8-Amino-7-(carboxyamino)nonanoate <=> Dethiobiotin. 8-Amino-7-(carboxyamino)nonanoate + ATP <=> Dethiobiotin + ADP + Orthophosphate (R12934, EC 6.3.3.3). Catalysed by dethiobiotin synthetase: Deba_0608.
* UDP-2-acetamido-3-amino-2,3-dideoxy-alpha-D-glucuronate <=> UDP-2,3-diacetamido-2,3-dideoxy-alpha-D-glucuronate. Acetyl-CoA + UDP-2-acetamido-3-amino-2,3-dideoxy-alpha-D-glucuronate <=> CoA + UDP-2,3-diacetamido-2,3-dideoxy-alpha-D-glucuronate (R10100, EC 2.3.1.201). Catalysed by UDP-2-acetamido-3-amino-2,3-dideoxy-glucuronate N-acetyltransferase: Deba_2421.
* 1D-myo-Inositol 3-phosphate <=> myo-Inositol. 1D-myo-Inositol 3-phosphate + H2O <=> myo-Inositol + Orthophosphate (R01187, EC 3.1.3.25). Catalysed by myo-inositol-1(or 4)-monophosphatase: Deba_0867.
* N4-Acetylaminobutanal <=> 4-Acetamidobutanoate. N4-Acetylaminobutanal + NAD+ + H2O <=> 4-Acetamidobutanoate + NADH + H+ (R05050, EC 1.2.1.3). Catalysed by aldehyde dehydrogenase (NAD+): Deba_1258.
* Adenylyl sulfate <=> 3'-Phosphoadenylyl sulfate. ATP + Adenylyl sulfate <=> ADP + 3'-Phosphoadenylyl sulfate (R00509, EC 2.7.1.25). Catalysed by adenylylsulfate kinase: Deba_3230.
* Dihydrolipoylprotein <=> Lipoylprotein. Dihydrolipoylprotein + NAD+ <=> Lipoylprotein + NADH + H+ (R03815, EC 1.8.1.4). Catalysed by dihydrolipoyl dehydrogenase: Deba_2198, Deba_2981.
* UDP-alpha-D-galactose <=> UDP-glucose. UDP-glucose <=> UDP-alpha-D-galactose (R00291, EC 5.1.3.2). Catalysed by UDP-glucose 4-epimerase: Deba_0146, Deba_0994, Deba_2140, Deba_3242.
